A KEGG organism pathway
Organism: Buchnera aphidicola USDA (Myzus persicae) (Prokaryotes > Bacteria > Enterobacteria > Buchnera)
Derived from the reference map by orthology, which does not show that the pathway is active here.

Reactions:
  L-Asparagine => L-Aspartate. L-Asparagine + H2O <=> L-Aspartate + Ammonia (R00485, EC 3.5.1.1). Catalysed by L-asparaginase: ansa (BUMPUSDA_CDS00060).
  Glycine <=> L-Serine. 5,10-Methylenetetrahydrofolate + Glycine + H2O <=> Tetrahydrofolate + L-Serine (R00945, EC 2.1.2.1). Catalysed by glycine hydroxymethyltransferase: glya (BUMPUSDA_CDS00308).

The pathway described above: Cyanoamino acid metabolism - Buchnera aphidicola USDA (Myzus persicae)
KEGG pathway bapu00460
Class: Metabolism > Metabolism of other amino acids
